De Novo Triacylglycerol Biosynthesis TG(a-25:0/14:0/i-16:0) (SMP0110722, PW111765)

Organism: Bos taurus
Category: Metabolic

Steps:
1. NADH + Dihydroxyacetone phosphate + Hydrogen Ion => NAD + Glycerol 3-phosphate; catalyst: Glycerol-3-phosphate dehydrogenase [NAD(+)], cytoplasmic (GPD1)
2. Anteisopentacosanoyl-CoA + Glycerol 3-phosphate => Coenzyme A + LPA(a-25:0/0:0); catalyst: Dihydroxyacetone phosphate acyltransferase (GNPAT)
3. Transport: LPA(a-25:0/0:0) [Mitochondrial Outer Membrane] => LPA(a-25:0/0:0) [Endoplasmic Reticulum Membrane]
4. LPA(a-25:0/0:0) + Tetradecanoyl-CoA => Coenzyme A + PA(a-25:0/14:0); catalyst: 1-acyl-sn-glycerol-3-phosphate acyltransferase alpha (AGPAT1)
5. Water + PA(a-25:0/14:0) => DG(a-25:0/14:0/0:0) + Phosphate; catalyst: Lipin 1 (LPIN1)
6. Isohexadecanoyl-CoA + DG(a-25:0/14:0/0:0) => TG(a-25:0/14:0/i-16:0) + Coenzyme A; catalyst: Diacylglycerol O-acyltransferase 1 (DGAT1)

Linked pathways:
Glycolysis via Dihydroxyacetone phosphate

Proteins:
Glycerol-3-phosphate dehydrogenase [NAD(+)], cytoplasmic (GPD1, Q5EA88); Dihydroxyacetone phosphate acyltransferase (GNPAT, A4IF87); Lipin 1 (LPIN1, E1BPE8); Diacylglycerol O-acyltransferase 1 (DGAT1, Q8MK44); 1-acyl-sn-glycerol-3-phosphate acyltransferase alpha (AGPAT1, Q95JH2)

Metabolites:
Anteisopentacosanoyl-CoA; Coenzyme A; DG(a-25:0/14:0/0:0); Dihydroxyacetone phosphate; Glycerol 3-phosphate; Hydrogen Ion; Isohexadecanoyl-CoA; LPA(a-25:0/0:0); NAD; NADH; PA(a-25:0/14:0); Phosphate; TG(a-25:0/14:0/i-16:0); Tetradecanoyl-CoA; Water

Description:
A triglyceride (TG, triacylglycerol, TAG, or triacylglyceride) is an ester derived from glycerol and three fatty acids. Triglycerides are the main constituents of body fat in humans and other animals, as well as vegetable fat. They are also present in the blood to enable the bidirectional transference of adipose fat and blood glucose from the liver, and are a major component of human skin oils (Wikipedia). De novo biosynthesis of triglycerides is also known as the phosphatidic acid pathway, and it is mainly associated with the liver and adipose tissue. All membrane-localized enzymes are coloured dark green in the image. First, dihydroxyacetone phosphate (or glycerone phosphate) from glycolysis is used by the cytosolic enzyme glycerol-3-phosphate dehydrogenase [NAD(+)] to synthesize sn-glycerol 3-phosphate. Second, the mitochondrial outer membrane enzyme glycerol-3-phosphate acyltransferase esterifies an acyl-group to the sn-1 position of sn-glycerol 3-phosphate to form 1-acyl-sn-glycerol 3-phosphate (lysophosphatidic acid or LPA). The next three steps are localized to the endoplasmic reticulum membrane. The enzyme 1-acyl-sn-glycerol-3-phosphate acyltransferase converts LPA into phosphatidic acid (1,2-diacyl-sn-glycerol 3-phosphate) by esterifying an acyl-group to the sn-2 position of the glycerol backbone. Next, magnesium-dependent phosphatidate phosphatase catalyzes the conversion of phosphatidic acid into diacylglycerol. Last, the enzyme diacylglycerol O-acyltransferase synthesizes triacylglycerol from diacylglycerol and a fatty acyl-CoA.